Nucleotide Metabolism in Pseudomonas aeruginosa
Subsystem of Pseudomonas aeruginosa NCGM2 S1 (Bhagyasri20/ScRNA_seq), a genome-scale metabolic model of Pseudomonas aeruginosa. It holds 3 reactions and 4 genes.
The model file names no subsystems; reactions are grouped by the subsystem or pathway that their identifiers have in BiGG, VMH, KEGG or MetaCyc, so a group may be only a fragment of its pathway.

1. Adenylate kinase (Inorganic triphosphate) (ADK2), EC 2.7.4.3
   AMP + Triphosphate(5-) <=> ADP + Diphosphate  (cytosol)
   Genes: 1089456.5.peg.4798

2. CTP Synthase (NH3) (CTPS1), EC 6.3.4.2
   ATP-energy + Ammonium + UTP => ADP + CTP + 2 H+ + phosphate  (cytosol)
   Genes: 1089456.5.peg.4749

3. Phosphoribosylaminoimidazole carboxylase (AIRC4)
   5-amino-1-(5-phospho-D-ribosyl)imidazole + ATP-energy + Bicarbonate => 5-amino-1-(5-phospho-D-ribosyl)imidazole-4-carboxylate + ADP + H+ + phosphate  (cytosol)
   Genes: 1089456.3.6168_15.peg or 1089456.3.6169_22.peg

Genes: 1089456.5.peg.4798, 1089456.5.peg.4749, 1089456.3.6168_15.peg, 1089456.3.6169_22.peg